Pathway: Homologous recombination - Mycobacterium tuberculosis Haarlem/NITR202
KEGG pathway mtuh03440
Organism: Mycobacterium tuberculosis Haarlem/NITR202 (Prokaryotes > Bacteria > Actinomycetota > Mycobacterium)
Derived from the reference map by orthology, which does not show that the pathway is active here.
Class: Genetic Information Processing > Replication and repair

## Genes
  I917_00345: single-stranded DNA-binding protein [K03111]
  I917_17500: hypothetical protein [K03111]
  recF (I917_00015): recombination protein F [K03629]
  recO (I917_16610): DNA repair protein RecO [K03584]
  recR (I917_26060): recombination protein RecR [K06187]
  recA (I917_19190): DNA recombination protein RecA [K03553]
  recA (I917_19195): DNA recombination protein RecA [K03553]
  ruvB (I917_18300): Holliday junction DNA helicase RuvB [K03551; EC 5.6.2.4]
  ruvC (I917_18315): Holliday junction resolvase [K01159; EC 3.1.21.10]
  I917_20885: ATP-dependent DNA helicase RecG [K03655; EC 5.6.2.4]
  I917_04475: exodeoxyribonuclease V subunit alpha [K03581; EC 3.1.11.5]
  I917_00010: DNA polymerase III subunit beta [K02338; EC 2.7.7.7]
  I917_26100: DNA polymerase III subunits gamma and tau [K02343; EC 2.7.7.7]
  I917_17025: hypothetical protein [K02340; EC 2.7.7.7]
  I917_25525: DNA polymerase III subunit delta' [K02341; EC 2.7.7.7]
  I917_15380: hypothetical protein [K02342; EC 2.7.7.7]
  I917_15385: hypothetical protein [K02342; EC 2.7.7.7]
  I917_26020: DNA polymerase III subunit epsilon [K02342; EC 2.7.7.7]
